A KEGG organism pathway
Organism: Novosphingobium sp. BL-52-GroH (Prokaryotes > Bacteria > Alphaproteobacteria > Novosphingobium)
Projected from a reference pathway through KEGG orthologs, so not all of it need apply to this organism.
Only part of this genome's gene assignments is listed here.

## Reactions
Acetyl-CoA <=> Acetoacetyl-CoA. 2 Acetyl-CoA <=> CoA + Acetoacetyl-CoA (R00238, EC 2.3.1.9). Catalysed by acetyl-CoA C-acetyltransferase: ACFFDA_04685, bktB (ACFFDA_05485).
Succinate <=> Fumarate. Quinone + Succinate <=> Hydroquinone + Fumarate (R02164, EC 1.3.5.1). Catalysed by succinate dehydrogenase flavoprotein subunit: sdhA (ACFFDA_29075); succinate dehydrogenase membrane anchor subunit: sdhD (ACFFDA_29070).
Pyruvate => (S)-2-Acetolactate. (S)-2-Acetolactate + CO2 <=> 2 Pyruvate (R00226, EC 2.2.1.6). Catalysed by acetolactate synthase I/II/III large subunit: ilvB (ACFFDA_13380); acetolactate synthase I/III small subunit: ilvN (ACFFDA_13375).
Maleic acid <=> Fumarate (R01087, EC 5.2.1.1). Catalysed by maleate isomerase: ACFFDA_05235.

The pathway described above: Butanoate metabolism - Novosphingobium sp. BL-52-GroH
KEGG pathway novb00650
Class: Metabolism > Carbohydrate metabolism
